ecModel (SysBioChalmers/EnzymeConstrained_humanModels): Beta oxidation of poly-unsaturated fatty acids (mitochondrial)
Organism: Homo sapiens
47 reactions and 11 genes.

1. (No1) (HMR_1174No1)
   3-oxo-10(R)-hydroxy-octadeca-(6E,8E,12Z)-trienoate [mitochondria] + CoA [mitochondria] + 1.8769e-05 prot_P40939 [extracellular] + 1.8769e-05 prot_P42765 [extracellular] + 1.8769e-05 prot_P55084 [extracellular] => 8(R)-hydroxy-hexadeca-(4E,6E,10Z)-trienoate [mitochondria] + acetyl-CoA [mitochondria]
   Genes: HADHA and HADHB and ACAA2

2. (arm) (arm_HMR_1175)
   8(R)-hydroxy-hexadeca-(4E,6E,10Z)-trienoate + O2 => pmet_HMR_1175  (mitochondria)
   Genes: ACOX3 or ACOX1

3. (No1) (HMR_1175No1)
   12.8601 prot_O15254 [extracellular] + pmet_HMR_1175 [mitochondria] => 8(R)-hydroxy-hexadeca-(2E,4E,6E,10Z)-tetraenoate [mitochondria] + H2O2 [mitochondria]
   Genes: ACOX3

4. (arm) (arm_HMR_1176)
   8(R)-hydroxy-hexadeca-(2E,4E,6E,10Z)-tetraenoate + H+ + NADPH => pmet_HMR_1176  (mitochondria)
   Genes: DECR1 or DECR2

5. (No1) (HMR_1176No1)
   2.924e-05 prot_Q16698 [extracellular] + pmet_HMR_1176 [mitochondria] => 8(R)-hydroxy-hexadeca-(2E,6E,10Z)-trienoate [mitochondria] + NADP+ [mitochondria]
   Genes: DECR1

6. (No1) (HMR_1177No1)
   8(R)-hydroxy-hexadeca-(2E,6E,10Z)-trienoate [mitochondria] + H2O [mitochondria] + 4.9017e-08 prot_P30084 [extracellular] + 4.9017e-08 prot_P40939 [extracellular] + 4.9017e-08 prot_Q08426 [extracellular] => 3(S),8(R)-dihydroxy-(6E,10Z)-hexadecadienoate [mitochondria]
   Genes: HADHA and EHHADH and ECHS1

7. (No1) (HMR_1178No1)
   3(S),8(R)-dihydroxy-(6E,10Z)-hexadecadienoate [mitochondria] + NAD+ [mitochondria] + 1.5288e-07 prot_P40939 [extracellular] + 1.5288e-07 prot_Q16836 [extracellular] + 1.5288e-07 prot_Q99714 [extracellular] => 3-oxo-8(R)-hydroxy-hexadeca-(6E,10Z)-dienoate [mitochondria] + H+ [mitochondria] + NADH [mitochondria]
   Genes: HSD17B10 and HADHA and HADH

8. (No1) (HMR_1179No1)
   3-oxo-8(R)-hydroxy-hexadeca-(6E,10Z)-dienoate [mitochondria] + CoA [mitochondria] + 1.8769e-05 prot_P40939 [extracellular] + 1.8769e-05 prot_P42765 [extracellular] + 1.8769e-05 prot_P55084 [extracellular] => 6(R)-hydroxy-tetradeca-(4E,8Z)-dienoate [mitochondria] + acetyl-CoA [mitochondria]
   Genes: HADHA and HADHB and ACAA2

9. (arm) (arm_HMR_1180)
   6(R)-hydroxy-tetradeca-(4E,8Z)-dienoate + O2 => pmet_HMR_1180  (mitochondria)
   Genes: ACOX3 or ACOX1

10. (No1) (HMR_1180No1)
   12.8601 prot_O15254 [extracellular] + pmet_HMR_1180 [mitochondria] => 6(R)-hydroxy-tetradeca-(2E,4E,8Z)-trienoate [mitochondria] + H2O2 [mitochondria]
   Genes: ACOX3

11. (arm) (arm_HMR_1181)
   6(R)-hydroxy-tetradeca-(2E,4E,8Z)-trienoate + H+ + NADPH => pmet_HMR_1181  (mitochondria)
   Genes: DECR1 or DECR2

12. (No1) (HMR_1181No1)
   2.924e-05 prot_Q16698 [extracellular] + pmet_HMR_1181 [mitochondria] => 6(R)-hydroxy-tetradeca-(2E,8Z)-dienoate [mitochondria] + NADP+ [mitochondria]
   Genes: DECR1

13. (No1) (HMR_1182No1)
   6(R)-hydroxy-tetradeca-(2E,8Z)-dienoate [mitochondria] + H2O [mitochondria] + 4.9017e-08 prot_P30084 [extracellular] + 4.9017e-08 prot_P40939 [extracellular] + 4.9017e-08 prot_Q08426 [extracellular] => 3(S),6(R)-dihydroxy-tetradec-(8Z)-enoate [mitochondria]
   Genes: HADHA and EHHADH and ECHS1

14. (No1) (HMR_1183No1)
   3(S),6(R)-dihydroxy-tetradec-(8Z)-enoate [mitochondria] + NAD+ [mitochondria] + 1.5288e-07 prot_P40939 [extracellular] + 1.5288e-07 prot_Q16836 [extracellular] + 1.5288e-07 prot_Q99714 [extracellular] => 3-oxo-6(R)-hydroxy-tetradec-8-cis-enoate [mitochondria] + H+ [mitochondria] + NADH [mitochondria]
   Genes: HSD17B10 and HADHA and HADH

15. (No1) (HMR_1184No1)
   3-oxo-6(R)-hydroxy-tetradec-8-cis-enoate [mitochondria] + CoA [mitochondria] + 1.8769e-05 prot_P40939 [extracellular] + 1.8769e-05 prot_P42765 [extracellular] + 1.8769e-05 prot_P55084 [extracellular] => 4(R)-hydroxy-dodec-(6Z)-enoate [mitochondria] + acetyl-CoA [mitochondria]
   Genes: HADHA and HADHB and ACAA2

16. (reversible) (No1) (HMR_1221_REVNo1)
   6(S)-hydroxy-tetradeca-(4E,8Z)-dienoate [mitochondria] + acetyl-CoA [mitochondria] + 0.00019841 prot_P40939 [extracellular] + 0.00019841 prot_P42765 [extracellular] + 0.00019841 prot_P55084 [extracellular] => 3-oxo-8(S)-hydroxy-hexadeca-(6E,10Z)-dienoate [mitochondria] + CoA [mitochondria]
   Genes: HADHA and HADHB and ACAA2

17. (No1) (HMR_1221No1)
   3-oxo-8(S)-hydroxy-hexadeca-(6E,10Z)-dienoate [mitochondria] + CoA [mitochondria] + 1.8769e-05 prot_P40939 [extracellular] + 1.8769e-05 prot_P42765 [extracellular] + 1.8769e-05 prot_P55084 [extracellular] => 6(S)-hydroxy-tetradeca-(4E,8Z)-dienoate [mitochondria] + acetyl-CoA [mitochondria]
   Genes: HADHA and HADHB and ACAA2

18. (arm) (arm_HMR_1223)
   6(S)-hydroxy-tetradeca-(4E,8Z)-dienoate + O2 => pmet_HMR_1223  (mitochondria)
   Genes: ACOX3 or ACOX1

19. (No1) (HMR_1223No1)
   12.8601 prot_O15254 [extracellular] + pmet_HMR_1223 [mitochondria] => 6(S)-hydroxy-tetradeca-(2E,4E,8Z)-trienoate [mitochondria] + H2O2 [mitochondria]
   Genes: ACOX3

20. (arm) (arm_HMR_1222)
   6(S)-hydroxy-tetradeca-(2E,4E,8Z)-trienoate + H+ + NADPH => pmet_HMR_1222  (mitochondria)
   Genes: DECR1 or DECR2

21. (No1) (HMR_1222No1)
   2.924e-05 prot_Q16698 [extracellular] + pmet_HMR_1222 [mitochondria] => 6(S)-hydroxy-tetradeca-(2E,8Z)-dienoate [mitochondria] + NADP+ [mitochondria]
   Genes: DECR1

22. (No1) (HMR_1224No1)
   6(S)-hydroxy-tetradeca-(2E,8Z)-dienoate [mitochondria] + H2O [mitochondria] + 4.9017e-08 prot_P30084 [extracellular] + 4.9017e-08 prot_P40939 [extracellular] + 4.9017e-08 prot_Q08426 [extracellular] => 3(S),6(S)-dihydroxy-tetradec-(8Z)-enoate [mitochondria]
   Genes: HADHA and EHHADH and ECHS1

23. (No1) (HMR_1225No1)
   3(S),6(S)-dihydroxy-tetradec-(8Z)-enoate [mitochondria] + NAD+ [mitochondria] + 1.5288e-07 prot_P40939 [extracellular] + 1.5288e-07 prot_Q16836 [extracellular] + 1.5288e-07 prot_Q99714 [extracellular] => 3-oxo-6(S)-hydroxy-tetradec-(8Z)-enoate [mitochondria] + H+ [mitochondria] + NADH [mitochondria]
   Genes: HSD17B10 and HADHA and HADH

24. (No1) (HMR_1226No1)
   3-oxo-6(S)-hydroxy-tetradec-(8Z)-enoate [mitochondria] + CoA [mitochondria] + 1.8769e-05 prot_P40939 [extracellular] + 1.8769e-05 prot_P42765 [extracellular] + 1.8769e-05 prot_P55084 [extracellular] => 4(S)-hydroxy-dodec-(6Z)-enoate [mitochondria] + acetyl-CoA [mitochondria]
   Genes: HADHA and HADHB and ACAA2

25. (reversible) (arm) (arm_HMR_1222_REV)
   6(S)-hydroxy-tetradeca-(2E,8Z)-dienoate + NADP+ => pmet_HMR_1222_REV  (mitochondria)
   Genes: DECR1 or DECR2

26. (reversible) (No1) (HMR_1222_REVNo1)
   6.4094e-05 prot_Q16698 [extracellular] + pmet_HMR_1222_REV [mitochondria] => 6(S)-hydroxy-tetradeca-(2E,4E,8Z)-trienoate [mitochondria] + H+ [mitochondria] + NADPH [mitochondria]
   Genes: DECR1

27. (reversible) (No2) (HMR_1222_REVNo2)
   6.4094e-05 prot_Q9NUI1 [extracellular] + pmet_HMR_1222_REV [mitochondria] => 6(S)-hydroxy-tetradeca-(2E,4E,8Z)-trienoate [mitochondria] + H+ [mitochondria] + NADPH [mitochondria]
   Genes: DECR2

28. (No2) (HMR_1222No2)
   2.924e-05 prot_Q9NUI1 [extracellular] + pmet_HMR_1222 [mitochondria] => 6(S)-hydroxy-tetradeca-(2E,8Z)-dienoate [mitochondria] + NADP+ [mitochondria]
   Genes: DECR2

29. (No2) (HMR_1223No2)
   12.8601 prot_Q15067 [extracellular] + pmet_HMR_1223 [mitochondria] => 6(S)-hydroxy-tetradeca-(2E,4E,8Z)-trienoate [mitochondria] + H2O2 [mitochondria]
   Genes: ACOX1

30. (reversible) (No1) (HMR_1220_REVNo1)
   3-oxo-8(S)-hydroxy-hexadeca-(6E,10Z)-dienoate [mitochondria] + H+ [mitochondria] + NADH [mitochondria] + 5.4466e-07 prot_P40939 [extracellular] + 5.4466e-07 prot_Q16836 [extracellular] + 5.4466e-07 prot_Q99714 [extracellular] => 3(S),8(S)-dihydroxy-(6E,10Z)-hexadecadienoate [mitochondria] + NAD+ [mitochondria]
   Genes: HSD17B10 and HADHA and HADH

31. (No1) (HMR_1219No1)
   3(S),8(S)-dihydroxy-(6E,10Z)-hexadecadienoate [mitochondria] + 4.9017e-08 prot_P30084 [extracellular] + 4.9017e-08 prot_P40939 [extracellular] + 4.9017e-08 prot_Q08426 [extracellular] => 8(S)-hydroxy-hexadeca-(2E,6E,10Z)-trienoate [mitochondria] + H2O [mitochondria]
   Genes: HADHA and EHHADH and ECHS1

32. (reversible) (No1) (HMR_1219_REVNo1)
   8(S)-hydroxy-hexadeca-(2E,6E,10Z)-trienoate [mitochondria] + H2O [mitochondria] + 4.9017e-08 prot_P30084 [extracellular] + 4.9017e-08 prot_P40939 [extracellular] + 4.9017e-08 prot_Q08426 [extracellular] => 3(S),8(S)-dihydroxy-(6E,10Z)-hexadecadienoate [mitochondria]
   Genes: HADHA and EHHADH and ECHS1

33. (No1) (HMR_1220No1)
   3(S),8(S)-dihydroxy-(6E,10Z)-hexadecadienoate [mitochondria] + NAD+ [mitochondria] + 1.5288e-07 prot_P40939 [extracellular] + 1.5288e-07 prot_Q16836 [extracellular] + 1.5288e-07 prot_Q99714 [extracellular] => 3-oxo-8(S)-hydroxy-hexadeca-(6E,10Z)-dienoate [mitochondria] + H+ [mitochondria] + NADH [mitochondria]
   Genes: HSD17B10 and HADHA and HADH

34. (reversible) (arm) (arm_HMR_1181_REV)
   6(R)-hydroxy-tetradeca-(2E,8Z)-dienoate + NADP+ => pmet_HMR_1181_REV  (mitochondria)
   Genes: DECR1 or DECR2

35. (reversible) (No1) (HMR_1181_REVNo1)
   6.4094e-05 prot_Q16698 [extracellular] + pmet_HMR_1181_REV [mitochondria] => 6(R)-hydroxy-tetradeca-(2E,4E,8Z)-trienoate [mitochondria] + H+ [mitochondria] + NADPH [mitochondria]
   Genes: DECR1

36. (reversible) (No2) (HMR_1181_REVNo2)
   6.4094e-05 prot_Q9NUI1 [extracellular] + pmet_HMR_1181_REV [mitochondria] => 6(R)-hydroxy-tetradeca-(2E,4E,8Z)-trienoate [mitochondria] + H+ [mitochondria] + NADPH [mitochondria]
   Genes: DECR2

37. (No2) (HMR_1181No2)
   2.924e-05 prot_Q9NUI1 [extracellular] + pmet_HMR_1181 [mitochondria] => 6(R)-hydroxy-tetradeca-(2E,8Z)-dienoate [mitochondria] + NADP+ [mitochondria]
   Genes: DECR2

38. (No2) (HMR_1180No2)
   12.8601 prot_Q15067 [extracellular] + pmet_HMR_1180 [mitochondria] => 6(R)-hydroxy-tetradeca-(2E,4E,8Z)-trienoate [mitochondria] + H2O2 [mitochondria]
   Genes: ACOX1

39. (No2) (HMR_1176No2)
   2.924e-05 prot_Q9NUI1 [extracellular] + pmet_HMR_1176 [mitochondria] => 8(R)-hydroxy-hexadeca-(2E,6E,10Z)-trienoate [mitochondria] + NADP+ [mitochondria]
   Genes: DECR2

40. (No2) (HMR_1175No2)
   12.8601 prot_Q15067 [extracellular] + pmet_HMR_1175 [mitochondria] => 8(R)-hydroxy-hexadeca-(2E,4E,6E,10Z)-tetraenoate [mitochondria] + H2O2 [mitochondria]
   Genes: ACOX1

41. (No1) (HMR_1216No1)
   3-oxo-10(S)-hydroxy-octadeca-(6E,8E,12Z)-trienoate [mitochondria] + CoA [mitochondria] + 1.8769e-05 prot_P40939 [extracellular] + 1.8769e-05 prot_P42765 [extracellular] + 1.8769e-05 prot_P55084 [extracellular] => 8(S)-hydroxy-hexadeca-(4E,6E,10Z)-trienoate [mitochondria] + acetyl-CoA [mitochondria]
   Genes: HADHA and HADHB and ACAA2

42. (arm) (arm_HMR_1217)
   8(S)-hydroxy-hexadeca-(4E,6E,10Z)-trienoate + O2 => pmet_HMR_1217  (mitochondria)
   Genes: ACOX3 or ACOX1

43. (No1) (HMR_1217No1)
   12.8601 prot_O15254 [extracellular] + pmet_HMR_1217 [mitochondria] => 8(S)-hydroxy-hexadeca-(2E,4E,6E,10Z)-tetraenoate [mitochondria] + H2O2 [mitochondria]
   Genes: ACOX3

44. (arm) (arm_HMR_1218)
   8(S)-hydroxy-hexadeca-(2E,4E,6E,10Z)-tetraenoate + H+ + NADPH => pmet_HMR_1218  (mitochondria)
   Genes: DECR1 or DECR2

45. (No1) (HMR_1218No1)
   2.924e-05 prot_Q16698 [extracellular] + pmet_HMR_1218 [mitochondria] => 8(S)-hydroxy-hexadeca-(2E,6E,10Z)-trienoate [mitochondria] + NADP+ [mitochondria]
   Genes: DECR1

46. (No2) (HMR_1218No2)
   2.924e-05 prot_Q9NUI1 [extracellular] + pmet_HMR_1218 [mitochondria] => 8(S)-hydroxy-hexadeca-(2E,6E,10Z)-trienoate [mitochondria] + NADP+ [mitochondria]
   Genes: DECR2

47. (No2) (HMR_1217No2)
   12.8601 prot_Q15067 [extracellular] + pmet_HMR_1217 [mitochondria] => 8(S)-hydroxy-hexadeca-(2E,4E,6E,10Z)-tetraenoate [mitochondria] + H2O2 [mitochondria]
   Genes: ACOX1